De Novo Triacylglycerol Biosynthesis TG(16:0/16:0/22:0) (SMP0073888, PW074904)

Organism: Bos taurus
Category: Metabolic

Summary
A triglyceride (TG, triacylglycerol, TAG, or triacylglyceride) is an ester derived from glycerol and three fatty acids. Triglycerides are the main constituents of body fat in humans and other animals, as well as vegetable fat. They are also present in the blood to enable the bidirectional transference of adipose fat and blood glucose from the liver, and are a major component of human skin oils (Wikipedia). De novo biosynthesis of triglycerides is also known as the phosphatidic acid pathway, and it is mainly associated with the liver and adipose tissue. All membrane-localized enzymes are coloured dark green in the image. First, dihydroxyacetone phosphate (or glycerone phosphate) from glycolysis is used by the cytosolic enzyme glycerol-3-phosphate dehydrogenase [NAD(+)] to synthesize sn-glycerol 3-phosphate. Second, the mitochondrial outer membrane enzyme glycerol-3-phosphate acyltransferase esterifies an acyl-group to the sn-1 position of sn-glycerol 3-phosphate to form 1-acyl-sn-glycerol 3-phosphate (lysophosphatidic acid or LPA). The next three steps are localized to the endoplasmic reticulum membrane. The enzyme 1-acyl-sn-glycerol-3-phosphate acyltransferase converts LPA into phosphatidic acid (1,2-diacyl-sn-glycerol 3-phosphate) by esterifying an acyl-group to the sn-2 position of the glycerol backbone. Next, magnesium-dependent phosphatidate phosphatase catalyzes the conversion of phosphatidic acid into diacylglycerol. Last, the enzyme diacylglycerol O-acyltransferase synthesizes triacylglycerol from diacylglycerol and a fatty acyl-CoA.

Reactions
1. NADH + Dihydroxyacetone phosphate + Hydrogen Ion => NAD + Glycerol 3-phosphate; catalysed by Glycerol-3-phosphate dehydrogenase [NAD(+)], cytoplasmic (GPD1)
2. Palmityl-CoA + Glycerol 3-phosphate => Coenzyme A + LPA(16:0/0:0); catalysed by Dihydroxyacetone phosphate acyltransferase (GNPAT)
3. Transport: LPA(16:0/0:0) [Mitochondrial Outer Membrane] => LPA(16:0/0:0) [Endoplasmic Reticulum Membrane]
4. Palmityl-CoA + LPA(16:0/0:0) => Coenzyme A + PA(16:0/16:0); catalysed by 1-acyl-sn-glycerol-3-phosphate acyltransferase alpha (AGPAT1)
5. Water + PA(16:0/16:0) => DG(16:0/16:0/0:0) + Phosphate; catalysed by Lipin 1 (LPIN1)
6. Docosanoyl-CoA + DG(16:0/16:0/0:0) => Coenzyme A + TG(16:0/16:0/22:0); catalysed by Diacylglycerol O-acyltransferase 1 (DGAT1)

Linked pathways
Glycolysis via Dihydroxyacetone phosphate

Proteins
Glycerol-3-phosphate dehydrogenase [NAD(+)], cytoplasmic (GPD1, Q5EA88); Dihydroxyacetone phosphate acyltransferase (GNPAT, A4IF87); Lipin 1 (LPIN1, E1BPE8); Diacylglycerol O-acyltransferase 1 (DGAT1, Q8MK44); 1-acyl-sn-glycerol-3-phosphate acyltransferase alpha (AGPAT1, Q95JH2)

Metabolites
Coenzyme A; DG(16:0/16:0/0:0); Dihydroxyacetone phosphate; Docosanoyl-CoA; Glycerol 3-phosphate; Hydrogen Ion; LPA(16:0/0:0); NAD; NADH; PA(16:0/16:0); Palmityl-CoA; Phosphate; TG(16:0/16:0/22:0); Water